# Cardiolipin Biosynthesis CL(18:4(6Z,9Z,12Z,15Z)/18:4(6Z,9Z,12Z,15Z)/16:1(9Z)/18:4(6Z,9Z,12Z,15Z)) (PW765978)

Organism: Escherichia coli
Category: Metabolic

## Summary
Phospholipids are membrane components in E. coli. The major phospholipids of E. coli are phosphatidylethanolamine, phosphatidylglycerol, and cardiolipin. All phospholipids contain sn-glycerol-3-phosphate esterified with fatty acids at the sn-1 and sn-2 positions. The reaction starts from a glycerone phosphate (dihydroxyacetone phosphate) produced in glycolysis. The glycerone phosphate is transformed into an sn-glycerol 3-phosphate (glycerol 3 phosphate) by NADPH-driven glycerol-3-phosphate dehydrogenase. sn-Glycerol 3-phosphate is transformed to a 1-acyl-sn-glycerol 3-phosphate (lysophosphatidic acid). This can be achieved by an sn-glycerol-3-phosphate acyltransferase that interacts either with a long-chain acyl-CoA or with an acyl-[acp]. The 1-acyl-sn-glycerol 3-phosphate is transformed into a 1,2-diacyl-sn-glycerol 3-phosphate (phosphatidic acid) through a 1-acylglycerol-3-phosphate O-acyltransferase. This compound is then converted into a CPD-diacylglycerol through a CTP phosphatidate cytididyltransferase. CPD-diacylglycerol can be transformed either into an L-1-phosphatidylserine or an L-1-phosphatidylglycerol-phosphate through a phosphatidylserine synthase or a phosphatidylglycerophosphate synthase, respectively. The L-1-phosphatidylserine transforms into L-1-phosphatidylethanolamine through a phosphatidylserine decarboxylase. On the other hand, L-1-phosphatidylglycerol-phosphate gets transformed into an L-1-phosphatidyl-glycerol through a phosphatidylglycerophosphatase. These 2 products combine to produce a cardiolipin and an ethanolamine. The L-1 phosphatidyl-glycerol can also interact with cardiolipin synthase resulting in a glycerol and a cardiolipin.

## References
PMID 26443744